SRR9220773.asm1 (Gibbons-Lab/2021_microbiome_course_data): Methionine Metabolism
Organism: an organism or community that the file does not name
29 reactions and 15 genes.
The model file names no subsystems; reactions are grouped by the subsystem or pathway that their identifiers have in BiGG, VMH, KEGG or MetaCyc, so a group may be only a fragment of its pathway.

1. Acireductone dioxygenase, EC 1.13.11.54
   1,2-Dihydroxy-5-(methylthio)pent-1-en-3-one + O2 → 4-Methylthio-2-oxobutanoate + Formate + H+  (cytosol)
   Rhea 24504, 24505; KEGG R07364; MetaNetX MNXR95227

2. Methionine transaminase, EC 2.6.1.5, 2.6.1.57
   4-Methylthio-2-oxobutanoate + L-Glutamate ⇌ 2-Oxoglutarate + H+ + L-Methionine  (cytosol)
   Genes: k141_20_830
   Rhea 25796, 25797; KEGG R07396; MetaNetX MNXR95923

3. Methionine adenosyltransferase, EC 2.5.1.6
   ATP + H2O + L-Methionine → S-Adenosyl-L-methionine + Phosphate + Diphosphate  (cytosol)
   Genes: k141_20_517
   Rhea 21080, 21081; KEGG R00177; MetaNetX MNXR101407

4. Cytosine 5 methyltransferase, EC 2.1.1.37
   S-Adenosyl-L-methionine + Cytosine ⇌ 5-Methylcytosine + S-Adenosyl-L-homocysteine + H+  (cytosol)
   MetaNetX MNXR97062

5. S-adenosylhomocysteine nucleosidase, EC 3.2.2.9
   S-Adenosyl-L-homocysteine + H2O → Adenine + S-Ribosyl-L-homocysteine  (cytosol)
   Genes: k141_20_801
   Rhea 17805, 17806; KEGG R00194; MetaNetX MNXR95625

6. S-ribosylhomocysteine cleavage enzyme, EC 4.4.1.21
   S-Ribosyl-L-homocysteine → 4,5-dihydroxy-2,3-pentanedione + L-Homocysteine  (cytosol)
   Genes: k141_20_580
   Rhea 17753, 17754; KEGG R01291; MetaNetX MNXR104026

7. 4,5-dihydroxy-2,3-pentanedione cyclization (spontaneous)
   4,5-dihydroxy-2,3-pentanedione → (2R,4S)-2-methyl-2,4-dihydroxydihydrofuran-3-one  (cytosol)
   Genes: none (spontaneous)
   Rhea 35155, 35156; MetaNetX MNXR97442

8. (2R,4S)-2-methyl-2,3,3,4-tetrahydroxytetrahydrofuran synthesis (spontaneous)
   H2O + (2R,4S)-2-methyl-2,4-dihydroxydihydrofuran-3-one → (2R,4S)-2-methyl-2,3,3,4-tetrahydroxytetrahydrofuran  (cytosol)
   Genes: none (spontaneous)
   Rhea 35159, 35160; MetaNetX MNXR101756

9. Cystathionine beta synthase, EC 4.2.1.22
   L-Homocysteine + L-Serine → L-Cystathionine + H2O  (cytosol)
   Genes: k141_20_584
   Rhea 10112, 10113; KEGG R01290; MetaNetX MNXR97019

10. Cystathionine g lyase, EC 4.4.1.1
   L-Cystathionine + H2O → 2-Oxobutanoate + L-Cysteine + Ammonium  (cytosol)
   Genes: k141_20_360 or k141_20_583
   Rhea 14005, 14006; KEGG R01001; MetaNetX MNXR97012

11. Metb1 (rev), EC 2.5.1.48
   O Acetyl L homoserine + L-Cysteine ⇌ Acetate + L-Cystathionine + H+  (cytosol)
   Genes: k141_20_360 or k141_20_583
   Rhea 30931, 30932; KEGG R03217; MetaNetX MNXR95637

12. HCYSS2
   Acetate + H+ + L-Homocysteine + Sulfite + Oxidized thioredoxin → O Acetyl L homoserine + Reduced thioredoxin + Thiosulfate  (cytosol)
   Genes: k141_20_447

13. O acetylhomoserine  thiol  lyase, EC 2.5.1.49
   O Acetyl L homoserine + Methanethiol → Acetate + H+ + L-Methionine  (cytosol)
   Genes: k141_20_447 or (k141_20_584 and k141_20_646)
   Rhea 10048, 10049; KEGG R00651; MetaNetX MNXR95634

14. Methionine g lyase, EC 4.4.1.11
   H2O + L-Methionine → 2-Oxobutanoate + Methanethiol + Ammonium  (cytosol)
   Genes: k141_20_447 or k141_20_583
   Rhea 23800, 23801; KEGG R00654; MetaNetX MNXR101474

15. MS_1
   L-Homocysteine + 5 Methyltetrahydropteroyltri L glutamate C25H36N8O12 ⇌ Tetrahydropteroyltri L glutamate C24H34N8O12 + L-Methionine  (cytosol)
   Genes: k141_20_114

16. O acetylhomoserine  thiol  lyase, EC 2.5.1.49
   O Acetyl L homoserine + Hydrogen sulfide → Acetate + H+ + L-Homocysteine  (cytosol)
   Genes: k141_20_447 or k141_20_583 or k141_20_646
   Rhea 27822, 27823; KEGG R01287; MetaNetX MNXR95631

17. Homocysteine S-methyltransferase, EC 2.1.1.10
   S-Adenosyl-L-methionine + L-Homocysteine → S-Adenosyl-L-homocysteine + H+ + L-Methionine  (cytosol)
   Genes: k141_22_88
   Rhea 21820, 21821; KEGG R00650; MetaNetX MNXR100577

18. Homocysteine Methyltransferase, EC 2.1.1.10
   L-Homocysteine + S-Methyl-L-methionine → H+ + 2 L-Methionine  (cytosol)
   Rhea 26337, 26338; KEGG R11063; MetaNetX MNXR100578

19. Methionine synthase, EC 2.1.1.13
   5-Methyltetrahydrofolate + L-Homocysteine → H+ + L-Methionine + 5,6,7,8-Tetrahydrofolate  (cytosol)
   Genes: k141_20_263
   Rhea 11172, 11173; KEGG R00946; MetaNetX MNXR101481

20. 5 methyltetrahydropteroyltriglutamate homocysteine S methyltransferase, EC 2.1.1.14
   L-Homocysteine + 5 Methyltetrahydropteroyltri L glutamate C25H36N8O12 → Tetrahydropteroyltri L glutamate C24H34N8O12 + L-Methionine  (cytosol)
   Genes: k141_20_263
   Rhea 21196, 21197; KEGG R04405; MetaNetX MNXR101555

21. O succinylhomoserine lyase  H2S, EC 2.5.1.-, 2.5.1.48
   Hydrogen sulfide + O-Succinyl-L-homoserine ⇌ L-Homocysteine + Succinate + H+  (cytosol)
   Genes: k141_20_360 or k141_20_583
   Rhea 27826, 27827; KEGG R01288; MetaNetX MNXR104382

22. O-succinylhomoserine lyase (H2S), EC 2.5.1.-, 2.5.1.48
   Hydrogen sulfide + O-Succinyl-L-homoserine ⇌ H+ + L-Homocysteine + Succinate  (cytosol)
   Genes: k141_20_447 or k141_20_583
   Rhea 27826, 27827; KEGG R01288; MetaNetX MNXR104382

23. L-methionine-S-oxide reductase, EC 1.8.4.13, 1.8.4.14
   L-Methionine Sulfoxide + Reduced thioredoxin → H2O + L-Methionine + Oxidized thioredoxin  (cytosol)
   KEGG R02025; MetaNetX MNXR101484

24. L-methionine-R-sulfoxide reductase, EC 1.8.4.14
   L-methionine-R-sulfoxide + Reduced thioredoxin → H2O + L-Methionine + Oxidized thioredoxin  (cytosol)
   KEGG R07608; MetaNetX MNXR138594

25. Cystathionine b-lyase, EC 4.4.1.8
   L-Cystathionine + H2O → L-Homocysteine + Ammonium + Pyruvate  (cytosol)
   Genes: k141_11_4 or k141_20_360 or k141_20_413 or k141_20_583
   Rhea 13965, 13966; KEGG R01286; MetaNetX MNXR96469

26. O-succinylhomoserine lyase (L-cysteine), EC 2.5.1.48
   L-Cysteine + O-Succinyl-L-homoserine → L-Cystathionine + H+ + Succinate  (cytosol)
   Genes: k141_20_360 or k141_20_447 or k141_20_583 or k141_20_646
   Rhea 20397, 20398; KEGG R03260; MetaNetX MNXR104380

27. Homoserine O trans acetylase, EC 2.3.1.31
   Acetyl-CoA + L-Homoserine → O Acetyl L homoserine + Coenzyme A  (cytosol)
   Genes: k141_15_41 or k141_20_447
   Rhea 13701, 13702; KEGG R01776; MetaNetX MNXR100736

28. Homoserine O-succinyltransferase, EC 2.3.1.46
   L-Homoserine + Succinyl-CoA → Coenzyme A + O-Succinyl-L-homoserine  (cytosol)
   Genes: k141_15_41
   Rhea 22008, 22009; KEGG R01777; MetaNetX MNXR100741

29. O succinylhomoserine lyase  elimination   reversible, EC 2.5.1.48, 4.2.99.9
   H2O + O-Succinyl-L-homoserine → 2-Oxobutanoate + H+ + Ammonium + Succinate  (cytosol)
   Genes: k141_20_360 or k141_20_583
   KEGG R00999; MetaNetX MNXR104384

Genes: k141_20_801, k141_20_447, k141_20_584, k141_20_646, k141_20_583, k141_20_830, k141_20_360, k141_11_4, k141_20_413, k141_22_88, k141_15_41, k141_20_517, k141_20_263, k141_20_114, k141_20_580